AGORA2 Streptococcus agalactiae LMG 14609: Heme synthesis
Organism: Streptococcus agalactiae LMG 14609
7 reactions and 1 gene.

- Fe2+ + Protoporphyrin => 2 proton + Protoheme in the cytosol. Ferrochelatase, Cytosol, no gene assigned.
- L-Glutamate 1-semialdehyde <=> 5-Amino-4-oxopentanoate in the cytosol. glutamate-1-semialdehyde aminotransferase (EC 5.4.3.8), no gene assigned.
- 2 5-Amino-4-oxopentanoate => 2 Water + proton + Porphobilinogen in the cytosol. Porphobilinogen Synthase (EC 4.2.1.24), no gene assigned.
- Water + 4 Porphobilinogen => Hydroxymethylbilane + 4 Ammonium in the cytosol. Hydroxymethylbilane Synthase (EC 2.5.1.61, 4.3.1.8), no gene assigned.
- Hydroxymethylbilane => Water + Uroporphyrinogen III in the cytosol. Uroporphyrinogen-Iii Synthase (EC 4.2.1.75), no gene assigned.
- 4 proton + Uroporphyrinogen III => 4 Carbon dioxide + Coproporphyrinogen III in the cytosol. Uroporphyrinogen Decarboxylase (Uroporphyrinogen Iii) (EC 4.1.1.37), no gene assigned.
- Coproporphyrinogen III + 2 proton + O2 => 2 Carbon dioxide + 2 Water + Protoporphyrinogen IX in the cytosol. Coproporphyrinogen Oxidase (O2 Required) (EC 1.3.3.3), encoded by SAG0135_RS16230.